One subsystem of Path2Models BMID000000142118, a genome-scale metabolic model of Sinorhizobium meliloti GR4: 3 reactions and 4 genes.
The model assigns no subsystems; reactions are grouped by the KEGG pathway of their KEGG reaction, so a group may be only a fragment of its pathway. Arrows are two-way because the pipeline did not curate directions.

1. 3-hydroxy-5-methylhex-4-enoyl-CoA:NAD+ oxidoreductase, EC 1.1.1.35
   H(+) + NADH(2-) + 5-methyl-3-oxo-4-hexenoyl-CoA ⇌ 3-hydroxy-5-methylhex-4-enoyl-CoA + NAD(+)  (intracellular)
   Genes: C770_GR4Chr0529

2. 3-hydroxy-5-methylhex-4-enoyl-CoA hydro-lyase, EC 4.2.1.-, 4.2.1.17
   H2O + (2E)-5-methylhexa-2,4-dienoyl-CoA ⇌ 3-hydroxy-5-methylhex-4-enoyl-CoA  (intracellular)
   Genes: C770_GR4Chr0375 or C770_GR4Chr0529 or C770_RS26610

3. 3-hydroxy-3-(4-methylpent-3-en-1-yl)glutaryl-CoA acetate-lyase (7-methyl-3-oxooct-6-enoyl-CoA-forming), EC 4.1.3.26, 4.1.3.4
   4 H(+) + acetate + 7-methyl-3-oxooct-6-enoyl-CoA OK ⇌ 4 H(+) + 3-hydroxy-3-(4-methylpent-3-en-1-yl)glutaryl-CoA(5-)  (intracellular)
   Genes: C770_RS30065

Genes: C770_GR4Chr0529, C770_GR4Chr0375, C770_RS26610, C770_RS30065

Subsystem: Geraniol degradation